One subsystem of Helicobacter_pylori (ecoevolab/modelajemetabolico2026), a genome-scale metabolic model of Helicobacter pylori: 75 reactions and 44 genes.
The model file names no subsystems; reactions are grouped by the subsystem or pathway that their identifiers have in BiGG, VMH, KEGG or MetaCyc, so a group may be only a fragment of its pathway.

1. Adenosine transport in via proton symport
   Adenosine [extracellular space] + H+ [extracellular space] → Adenosine [cytosol] + H+ [cytosol]
   Genes: OW489_RS07105

2. L asparagine reversible transport via proton symport
   L-Asparagine [extracellular space] + H+ [extracellular space] → L-Asparagine [cytosol] + H+ [cytosol]
   Genes: OW489_RS04130

3. L aspartate reversible transport via proton symport
   L-Aspartate [extracellular space] + H+ [extracellular space] → L-Aspartate [cytosol] + H+ [cytosol]
   Genes: OW489_RS04130

4. Cadmium transport out via ABC system, EC 3.6.3.3, 3.6.3.46
   ATP [cytosol] + Cadmium [cytosol] + H2O [cytosol] → ADP [cytosol] + Cadmium [extracellular space] + H+ [cytosol] + Phosphate [cytosol]
   Genes: OW489_RS04465

5. Citrate transport in via Ca complex
   Calcium [extracellular space] + Citrate [extracellular space] + H+ [extracellular space] → Calcium [cytosol] + Citrate [cytosol] + H+ [cytosol]

6. Cobalt transport via ABC system
   ATP [cytosol] + Co2+ [extracellular space] + H2O [cytosol] → ADP [cytosol] + Co2+ [cytosol] + H+ [cytosol] + Phosphate [cytosol]
   Genes: OW489_RS04800

7. L-cysteine transport via ABC system, EC 3.6.3.21
   ATP [cytosol] + L-Cysteine [extracellular space] + H2O [cytosol] → ADP [cytosol] + L-Cysteine [cytosol] + H+ [cytosol] + Phosphate [cytosol]
   Genes: OW489_RS05180 and OW489_RS05185

8. Cytidine transport in via proton symport
   Cytidine [extracellular space] + H+ [extracellular space] → Cytidine [cytosol] + H+ [cytosol]
   Genes: OW489_RS07105

9. D-alanine transport via proton symport
   D-Alanine [extracellular space] + H+ [extracellular space] → D-Alanine [cytosol] + H+ [cytosol]
   Genes: OW489_RS05195

10. Dodecanoate transport via proton symport
   Dodecanoate (n-C12:0) [periplasm] + H+ [periplasm] → Dodecanoate (n-C12:0) [cytosol] + H+ [cytosol]

11. Dipeptide transport via ABC system  ala asp
   Ala L asp L [extracellular space] + ATP [cytosol] + H2O [cytosol] → ADP [cytosol] + Ala L asp L [cytosol] + H+ [cytosol] + Phosphate [cytosol]
   Genes: OW489_RS01995

12. Dipeptide transport via ABC system  gly glu
   ATP [cytosol] + Gly glu L [extracellular space] + H2O [cytosol] → ADP [cytosol] + Gly glu L [cytosol] + H+ [cytosol] + Phosphate [cytosol]
   Genes: OW489_RS01995

13. Dipeptide transport via ABC system  met ala
   ATP [cytosol] + H2O [cytosol] + Met L ala L C8H16N2O3S [extracellular space] → ADP [cytosol] + H+ [cytosol] + Met L ala L C8H16N2O3S [cytosol] + Phosphate [cytosol]
   Genes: OW489_RS01995

14. Dipeptide transport via ABC system  gly asp
   ATP [cytosol] + Gly asp L [extracellular space] + H2O [cytosol] → ADP [cytosol] + Gly asp L [cytosol] + H+ [cytosol] + Phosphate [cytosol]
   Genes: OW489_RS01995

15. Dipeptide transport via ABC system  gly pro L
   ATP [cytosol] + Gly pro L C7H12N2O3 [extracellular space] + H2O [cytosol] → ADP [cytosol] + Gly pro L C7H12N2O3 [cytosol] + H+ [cytosol] + Phosphate [cytosol]
   Genes: OW489_RS01995

16. Dipeptide transport via ABC system  cgly
   ATP [cytosol] + Cys Gly [extracellular space] + H2O [cytosol] → ADP [cytosol] + Cys Gly [cytosol] + H+ [cytosol] + Phosphate [cytosol]
   Genes: OW489_RS01995

17. Dipeptide transport via ABC system  ala glu
   Ala L glu L [extracellular space] + ATP [cytosol] + H2O [cytosol] → ADP [cytosol] + Ala L glu L [cytosol] + H+ [cytosol] + Phosphate [cytosol]
   Genes: OW489_RS01995

18. Dipeptide transport via ABC system  gly asn
   ATP [cytosol] + Gly asn L [extracellular space] + H2O [cytosol] → ADP [cytosol] + Gly asn L [cytosol] + H+ [cytosol] + Phosphate [cytosol]
   Genes: OW489_RS01995

19. D-serine transport via proton symport
   H+ [extracellular space] + D-Serine [extracellular space] → H+ [cytosol] + D-Serine [cytosol]
   Genes: OW489_RS05195

20. Iron (II) transport via ABC system
   ATP [cytosol] + Fe2+ [extracellular space] + H2O [cytosol] → ADP [cytosol] + Fe2+ [cytosol] + H+ [cytosol] + Phosphate [cytosol]
   Genes: mnmE or feoB

21. Iron (III) transport via ABC system, EC 3.6.3.30
   ATP [cytosol] + Iron (Fe3+) [extracellular space] + H2O [cytosol] → ADP [cytosol] + Iron (Fe3+) [cytosol] + H+ [cytosol] + Phosphate [cytosol]
   Genes: OW489_RS05835

22. Iron  III  dicitrate transport via ABC system
   ATP [cytosol] + 2 Citrate [extracellular space] + Iron (Fe3+) [extracellular space] + H2O [cytosol] → ADP [cytosol] + 2 Citrate [cytosol] + Iron (Fe3+) [cytosol] + H+ [cytosol] + Phosphate [cytosol]
   Genes: OW489_RS04555 or OW489_RS03860 or OW489_RS05605 or (OW489_RS04950 and OW489_RS04955)

23. D galactose transport in via proton symport
   D-Galactose [extracellular space] + H+ [extracellular space] → D-Galactose [cytosol] + H+ [cytosol]
   Genes: OW489_RS07130

24. L-glutamine transport via ABC system, EC 3.6.3.21
   ATP [cytosol] + L-Glutamine [extracellular space] + H2O [cytosol] → ADP [cytosol] + L-Glutamine [cytosol] + H+ [cytosol] + Phosphate [cytosol]
   Genes: OW489_RS01375 or (OW489_RS05180 and OW489_RS05185) or (OW489_RS07155 and OW489_RS07150 and OW489_RS07145 and OW489_RS07140)

25. L glutamate transport via proton symport  reversible
   L-Glutamate [extracellular space] + H+ [extracellular space] → L-Glutamate [cytosol] + H+ [cytosol]
   Genes: gltS

26. Glycerol 3 phosphate transport in via proton symport
   Glycerol 3-phosphate [extracellular space] + H+ [extracellular space] → Glycerol 3-phosphate [cytosol] + H+ [cytosol]

27. Glycine betaine transport via ABC system
   ATP [cytosol] + Glycine betaine [extracellular space] + H2O [cytosol] → ADP [cytosol] + Glycine betaine [cytosol] + H+ [cytosol] + Phosphate [cytosol]
   Genes: OW489_RS00315

28. Gly-Phe ABC transporters
   ATP [cytosol] + Gly-Phe [extracellular space] + H2O [cytosol] → ADP [cytosol] + Gly-Phe [cytosol] + Phosphate [cytosol]

29. Glutathione transport
   ATP [cytosol] + Reduced glutathione [extracellular space] + H2O [cytosol] → ADP [cytosol] + Reduced glutathione [cytosol] + H+ [cytosol] + Phosphate [cytosol]
   Genes: OW489_RS05180 or OW489_RS03440

30. H2s transport (diffusion)
   Hydrogen sulfide [cytosol] ⇌ Hydrogen sulfide [extracellular space]
   Genes: none (spontaneous)

31. Hexadecanoate transport via proton symport
   H+ [periplasm] + Hexadecanoate (n-C16:0) [periplasm] → H+ [cytosol] + Hexadecanoate (n-C16:0) [cytosol]

32. L-histidine transport via ABC system, EC 3.6.3.21
   ATP [cytosol] + H2O [cytosol] + L-Histidine [extracellular space] → ADP [cytosol] + H+ [cytosol] + L-Histidine [cytosol] + Phosphate [cytosol]
   Genes: OW489_RS00315

33. Hydroxymethl pyrimidine phosphate ABC transport
   4-Amino-5-hydroxymethyl-2-methylpyrimidine [extracellular space] + ATP [cytosol] + H2O [cytosol] → 4-Amino-5-hydroxymethyl-2-methylpyrimidine [cytosol] + ADP [cytosol] + H+ [cytosol] + Phosphate [cytosol]

34. Na+/succinate symporter
   Sodium [extracellular space] + Succinate [extracellular space] → Sodium [cytosol] + Succinate [cytosol]
   Genes: OW489_RS01550

35. L isoleucine reversible transport via proton symport
   H+ [extracellular space] + L-Isoleucine [extracellular space] → H+ [cytosol] + L-Isoleucine [cytosol]
   Genes: azlC or (OW489_RS06350 and azlC)

36. L leucine reversible transport via proton symport
   H+ [extracellular space] + L-Leucine [extracellular space] → H+ [cytosol] + L-Leucine [cytosol]
   Genes: azlC or (OW489_RS06350 and azlC)

37. L lysine transport out via proton antiport reversible
   H+ [extracellular space] + L-Lysine [cytosol] → H+ [cytosol] + L-Lysine [extracellular space]
   Genes: OW489_RS04110

38. L malate reversible transport via proton symport
   H+ [extracellular space] + L-Malate [extracellular space] → H+ [cytosol] + L-Malate [cytosol]
   Genes: OW489_RS04130

39. Namalate symporter
   L-Malate [extracellular space] + Sodium [extracellular space] → L-Malate [cytosol] + Sodium [cytosol]
   Genes: OW489_RS01550

40. D-methionine transport via ABC system
   ATP [cytosol] + H2O [cytosol] + D-Methionine [extracellular space] → ADP [cytosol] + H+ [cytosol] + D-Methionine [cytosol] + Phosphate [cytosol]
   Genes: OW489_RS05910 or OW489_RS00315 or (OW489_RS05910 and OW489_RS00315 and OW489_RS05845)

41. L methionine R oxide transport via ABC system
   ATP [cytosol] + H2O [cytosol] + L methionine R oxide [extracellular space] → ADP [cytosol] + H+ [cytosol] + L methionine R oxide [cytosol] + Phosphate [cytosol]
   Genes: OW489_RS00315

42. L methionine S oxide transport via ABC system
   ATP [cytosol] + H2O [cytosol] + L Methionine S oxide [extracellular space] → ADP [cytosol] + H+ [cytosol] + L Methionine S oxide [cytosol] + Phosphate [cytosol]
   Genes: OW489_RS00315

43. L-methionine transport via ABC system
   ATP [cytosol] + H2O [cytosol] + L-Methionine [extracellular space] → ADP [cytosol] + H+ [cytosol] + L-Methionine [cytosol] + Phosphate [cytosol]
   Genes: OW489_RS05910 or OW489_RS00315

44. Na+/fumarate symporter
   Fumarate [extracellular space] + Sodium [extracellular space] → Fumarate [cytosol] + Sodium [cytosol]
   Genes: OW489_RS01550

45. Manganese transport via ABC system, EC 3.6.3.35
   ATP [cytosol] + H2O [cytosol] + Manganese [extracellular space] → ADP [cytosol] + H+ [cytosol] + Manganese [cytosol] + Phosphate [cytosol]
   Genes: uvrA

46. Nickel transport via ABC system, EC 3.6.3.24
   ATP [cytosol] + H2O [cytosol] + Nickel [extracellular space] → ADP [cytosol] + H+ [cytosol] + Nickel [cytosol] + Phosphate [cytosol]
   Genes: OW489_RS02335 and OW489_RS05905

47. Octadecanoate transport via proton symport
   H+ [periplasm] + Octadecanoate (n-C18:0) [periplasm] → H+ [cytosol] + Octadecanoate (n-C18:0) [cytosol]

48. Octadecenoate transport via proton symport
   H+ [periplasm] + Octadecenoate (n-C18:1) [periplasm] → H+ [cytosol] + Octadecenoate (n-C18:1) [cytosol]

49. Phosphate transport via ABC system, EC 3.6.3.27
   ATP [cytosol] + H2O [cytosol] + Phosphate [extracellular space] → ADP [cytosol] + H+ [cytosol] + 2 Phosphate [cytosol]
   Genes: OW489_RS03440

50. Tripeptide Opp3 transport
   ATP [cytosol] + H2O [cytosol] + Proline-histidine-glutamine tripeptide [extracellular space] → ADP [cytosol] + H+ [cytosol] + Phosphate [cytosol] + Proline-histidine-glutamine tripeptide [cytosol]
   Genes: OW489_RS01995

51. L-proline transport via ABC system
   ATP [cytosol] + H2O [cytosol] + L-Proline [extracellular space] → ADP [cytosol] + H+ [cytosol] + Phosphate [cytosol] + L-Proline [cytosol]
   Genes: OW489_RS00315 or (egtU and egtV)

52. D O Phosphoserine transport inout via proton symport
   H+ [extracellular space] + D-O-Phosphoserine [extracellular space] ⇌ H+ [cytosol] + D-O-Phosphoserine [cytosol]

53. Riboflavin transport in via proton symport
   H+ [extracellular space] + Riboflavin C17H20N4O6 [extracellular space] → H+ [cytosol] + Riboflavin C17H20N4O6 [cytosol]
   Genes: OW489_RS03440

54. L-rhamnose transport (ATP-dependent)
   ATP [cytosol] + H2O [cytosol] + L-Rhamnose [extracellular space] → ADP [cytosol] + H+ [cytosol] + Phosphate [cytosol] + L-Rhamnose [cytosol]
   Genes: OW489_RS01995

55. Tripeptide transport
   ATP [cytosol] + H2O [cytosol] + Serine-glutamine-glycine tripeptide [extracellular space] → ADP [cytosol] + H+ [cytosol] + Phosphate [cytosol] + Serine-glutamine-glycine tripeptide [cytosol]
   Genes: OW489_RS01995

56. L serine reversible transport via proton symport
   H+ [extracellular space] + L-Serine [extracellular space] → H+ [cytosol] + L-Serine [cytosol]
   Genes: OW489_RS01150

57. Sulfate transport via ABC system, EC 3.6.3.25
   ATP [cytosol] + H2O [cytosol] + Sulfate [extracellular space] → ADP [cytosol] + H+ [cytosol] + Phosphate [cytosol] + Sulfate [cytosol]
   Genes: OW489_RS01625

58. Thymidine transport in via proton symport
   H+ [extracellular space] + Thymidine [extracellular space] → H+ [cytosol] + Thymidine [cytosol]
   Genes: OW489_RS07105

59. Tetracyline/H+ Antiport
   H+ [extracellular space] + Tetracycline [cytosol] → H+ [cytosol] + Tetracycline [extracellular space]
   Genes: OW489_RS07095

60. UMP transport in via proton symport
   H+ [extracellular space] + UMP [extracellular space] → H+ [cytosol] + UMP [cytosol]

61. L valine reversible transport via proton symport
   H+ [extracellular space] + L-Valine [extracellular space] → H+ [cytosol] + L-Valine [cytosol]
   Genes: azlC or (OW489_RS06350 and azlC)

62. D-xylose transport via ABC system
   ATP [cytosol] + H2O [cytosol] + D-Xylose [extracellular space] → ADP [cytosol] + H+ [cytosol] + Phosphate [cytosol] + D-Xylose [cytosol]
   Genes: OW489_RS01995 and OW489_RS02000

63. Zinc transport via ABC system, EC 3.6.3.5
   ATP [cytosol] + H2O [cytosol] + Zinc [extracellular space] → ADP [cytosol] + H+ [cytosol] + Phosphate [cytosol] + Zinc [cytosol]
   Genes: OW489_RS04465

64. Facilitated diffusion
   Folate [extracellular space] → Folate [cytosol]
   Genes: OW489_RS03440

65. D-glucose transport via PEP:Pyr PTS
   D-Glucose [extracellular space] + Phosphoenolpyruvate [cytosol] → D-Glucose 6-phosphate [cytosol] + Pyruvate [cytosol]

66. Acetoin transport via ABC system
   R Acetoin [extracellular space] + ATP [cytosol] + H2O [cytosol] → R Acetoin [cytosol] + ADP [cytosol] + H+ [cytosol] + Phosphate [cytosol]
   Genes: OW489_RS04255 or (OW489_RS06890 and OW489_RS04255)

67. Acetoin efflux  via ABC system
   R Acetoin [cytosol] + ATP [cytosol] + H2O [cytosol] → R Acetoin [extracellular space] + ADP [cytosol] + H+ [cytosol] + Phosphate [cytosol]
   Genes: OW489_RS06890 and OW489_RS04255

68. Choline transport via ABC system
   ATP [cytosol] + Choline [extracellular space] + H2O [cytosol] → ADP [cytosol] + Choline [cytosol] + H+ [cytosol] + Phosphate [cytosol]
   Genes: OW489_RS00315

69. T00114b
   ATP [cytosol] + Choline [cytosol] + H2O [cytosol] → ADP [cytosol] + Choline [extracellular space] + H+ [cytosol] + Phosphate [cytosol]

70. Copper transport via ABC system, EC 3.6.3.4
   ATP [cytosol] + Copper [extracellular space] + H2O [cytosol] → ADP [cytosol] + Copper [cytosol] + H+ [cytosol] + Phosphate [cytosol]
   Genes: copA

71. Copper export via ATPase, EC 3.6.3.4
   ATP [cytosol] + Copper [cytosol] + H2O [cytosol] → ADP [cytosol] + Copper [extracellular space] + H+ [cytosol] + Phosphate [cytosol]
   Genes: OW489_RS00130

Boundary reactions, extracellular space, both ways: Coenzyme A; Chloride; 1-deoxy-D-xylulose.

Boundary reactions, extracellular space, leaves the system: Pimelate.

Genes: OW489_RS04255, OW489_RS06890, OW489_RS07105, OW489_RS04130, OW489_RS04465, OW489_RS00315, OW489_RS04800, OW489_RS05180, OW489_RS05185, copA, OW489_RS00130, OW489_RS05195, OW489_RS01995, mnmE, feoB, OW489_RS05835, OW489_RS04555, OW489_RS03860, OW489_RS05605, OW489_RS04950, OW489_RS04955, OW489_RS07130, OW489_RS01375, OW489_RS07155, OW489_RS07150, OW489_RS07145, OW489_RS07140, gltS, OW489_RS03440, OW489_RS01550, azlC, OW489_RS06350, OW489_RS04110, OW489_RS05910, OW489_RS05845, uvrA, OW489_RS02335, OW489_RS05905, egtU, egtV, OW489_RS01150, OW489_RS01625, OW489_RS07095, OW489_RS02000

Subsystem: Transport